AGORA2 Carnobacterium maltaromaticum DSM 20722: Purine synthesis
Organism: Carnobacterium maltaromaticum DSM 20722
11 reactions and 10 genes.

reaction | equation | compartment | EC | gene rule | PMID
ADSL1r: adenylsuccinate lyase | N6-(1,2-Dicarboxyethyl)-AMP <=> AMP + Fumarate | cytosol | 4.3.2.2 | IV75_RS11380 | -
ADSL2r: adenylosuccinate lyase | (S)-2-[5-Amino-1-(5-phospho-D-ribosyl)imidazole-4-carboxamido]succinate <=> 5-Amino-1-(5-Phospho-D-ribosyl)imidazole-4-carboxamide + Fumarate | cytosol | 4.3.2.2 | IV75_RS11380 | -
AICART: Phosphoribosylaminoimidazolecarboxamide Formyltransferase | 10-Formyltetrahydrofolate + 5-Amino-1-(5-Phospho-D-ribosyl)imidazole-4-carboxamide <=> 5-Formamido-1-(5-phospho-D-ribosyl)imidazole-4-carboxamide + 5,6,7,8-Tetrahydrofolate | cytosol | 2.1.2.3 | IV75_RS07025 and IV75_RS07025 | -
IMPC: IMP Cyclohydrolase | Water + IMP <=> 5-Formamido-1-(5-phospho-D-ribosyl)imidazole-4-carboxamide | cytosol | 2.1.2.3, 3.5.4.10 | IV75_RS07025 and IV75_RS07025 | -
GLUPRT: Glutamine Phosphoribosyldiphosphate Amidotransferase | L-glutamine + Water + 5-Phospho-alpha-D-ribose 1-diphosphate => L-glutamate + Diphosphate + 5-Phospho-beta-D-ribosylamine | cytosol | 2.4.2.14 | IV75_RS07040 | -
PRAGS: phosphoribosylglycinamide synthetase | ATP + Glycine + 5-Phospho-beta-D-ribosylamine => ADP + N1-(5-Phospho-D-ribosyl)glycinamide + proton + hydrogenphosphate | cytosol | 6.3.4.13 | IV75_RS07020 | -
GARFTi: phosphoribosylglycinamide formyltransferase, irreversible | 10-Formyltetrahydrofolate + N1-(5-Phospho-D-ribosyl)glycinamide => N2-Formyl-N1-(5-phospho-D-ribosyl)glycinamide + proton + 5,6,7,8-Tetrahydrofolate | cytosol | 2.1.2.2 | IV75_RS07030 | -
PRFGS: Phosphoribosylformylglycinamidine Synthase | ATP + N2-Formyl-N1-(5-phospho-D-ribosyl)glycinamide + L-glutamine + Water => ADP + 2-(Formamido)-N1-(5-phospho-D-ribosyl)acetamidine + L-glutamate + proton + hydrogenphosphate | cytosol | 6.3.5.3 | IV75_RS07045 and unknown genes | -
PRAIS: phosphoribosylaminoimidazole synthase | ATP + 2-(Formamido)-N1-(5-phospho-D-ribosyl)acetamidine => ADP + 5-amino-1-(5-phospho-D-ribosyl)imidazole + 2 proton + hydrogenphosphate | cytosol | 6.3.3.1 | IV75_RS07035 | -
AIRC4: Phosphoribosylaminoimidazole carboxylase | 5-amino-1-(5-phospho-D-ribosyl)imidazole + ATP + Bicarbonate => 5-amino-1-(5-phospho-D-ribosyl)imidazole-4-carboxylate + ADP + proton + hydrogenphosphate | cytosol | 4.1.1.21 | IV75_RS11375 and IV75_RS11370 | -
PRASCSi: phosphoribosylaminoimidazolesuccinocarboxamide synthase | 5-amino-1-(5-phospho-D-ribosyl)imidazole-4-carboxylate + L-aspartate + ATP => (S)-2-[5-Amino-1-(5-phospho-D-ribosyl)imidazole-4-carboxamido]succinate + ADP + proton + hydrogenphosphate | cytosol | 6.3.2.6 | IV75_RS07060 | -

Genes: IV75_RS11380, IV75_RS07025, IV75_RS11375, IV75_RS11370, IV75_RS07030, IV75_RS07040, IV75_RS07020, IV75_RS07035, IV75_RS07060, IV75_RS07045